Starch and sucrose metabolism - Campylobacter fetus subsp. fetus 04/554
KEGG pathway cft00500
Organism: Campylobacter fetus subsp. fetus 04/554 (Prokaryotes > Bacteria > Campylobacterota > Campylobacter)
Genes are placed on KEGG's reference pathway by orthology. The organism may not use every step.
Class: Metabolism > Carbohydrate metabolism

Reactions:
  D-Glucose 1-phosphate => UDP-glucose. UTP + D-Glucose 1-phosphate <=> Diphosphate + UDP-glucose (R00289, EC 2.7.7.9). Catalysed by UTP--glucose-1-phosphate uridylyltransferase: galU (CFF04554_0078).
  D-Glucose 1-phosphate <=> D-Glucose 6-phosphate (R08639, EC 5.4.2.2). Catalysed by phosphomannomutase / phosphoglucomutase: CFF04554_0103.
  D-Glucose 6-phosphate <=> D-Fructose 6-phosphate (R00771, EC 5.3.1.9). Catalysed by glucose-6-phosphate isomerase: pgi (CFF04554_0079).
